GLYCOSPHINGOLIPID METABOLISM in an organism or community that the file does not name
Subsystem of OCT_reduced_model_CF_WT_P2_Bio143 (LewisLabUCSD/iCHO3K), a genome-scale metabolic model of an organism or community that the file does not name. It holds 18 reactions and 32 genes.

1. Beta-Galactoside Alpha-2, 3-Sialyltransferase (HMR_0817)
   cmp-n-acetylneuraminate + gibberellin a1(1-) → H+ + cmp c9h12n3o8p + gm1b  (cytosol)
   Genes: LOC113830741 or St3gal4 or St3gal2

2. HMR 0823 (HMR_0823)
   cmp-n-acetylneuraminate + gm1b → H+ + cmp c9h12n3o8p + n-acetylneuraminosyl-d-galactosyl-n-acetyl-d-galactosaminyl-(n-acetylneuraminosyl)-d-galactosyl-d-glucosylceramide dianion  (cytosol)
   Genes: St6galnac5 or St6galnac4 or St6galnac6 or St6galnac3

3. Beta-Galactosidase (HMR_0819)
   h2o + gibberellin a1(1-) → d-galactose + gibberellin a2  (cytosol)
   Genes: Lct or Glb1l or Glb1

4. Beta-N-Acetylhexosaminidase (HMR_0821)
   h2o + gibberellin a2 → n-acetyl-d-galactosamine + galactosyl glucosyl ceramide  (cytosol)
   Genes: (LOC100756663 or LOC100756951 or LOC100766960) and Hexd and Hexa

5. Lactosylceramide Alpha-2, 3-Sialyltransferase (HMR_0824)
   cmp-n-acetylneuraminate + galactosyl glucosyl ceramide → H+ + cmp c9h12n3o8p + alpha-n-acetylneuraminosyl-(2->3)-beta-d-galactosyl-(1->4)-beta-d-glucosylceramide(1-); gm3  (cytosol)
   Genes: St3gal5

6. (N-Acetylneuraminyl)-Galactosylglucosylceramide N-Acetylgalactosaminyltransferase (HMR_0827)
   udp-n-acetyl-d-galactosamine + alpha-n-acetylneuraminosyl-(2->3)-beta-d-galactosyl-(1->4)-beta-d-glucosylceramide(1-); gm3 → H+ + udp c9h11n2o12p2 + n-acetyl-beta-d-galactosaminyl-(1->4)-[alpha-n-acetylneuraminosyl-(2->3)]-beta-d-galactosyl-beta-d-glucosyl-(1<->1)-ceramide anion  (cytosol)
   Genes: B4galnt1

7. Beta-N-Acetylhexosaminidase (HMR_0828)
   h2o + n-acetyl-beta-d-galactosaminyl-(1->4)-[alpha-n-acetylneuraminosyl-(2->3)]-beta-d-galactosyl-beta-d-glucosyl-(1<->1)-ceramide anion → n-acetyl-d-galactosamine + alpha-n-acetylneuraminosyl-(2->3)-beta-d-galactosyl-(1->4)-beta-d-glucosylceramide(1-); gm3  (cytosol)
   Genes: LOC100756663 or LOC100756951 or LOC100766960 or Hexd or Hexa

8. Alpha-N-Acetylneuraminate Alpha-2, 8-Sialyltransferase (HMR_0841)
   cmp-n-acetylneuraminate + alpha-n-acetylneuraminosyl-(2->3)-beta-d-galactosyl-(1->4)-beta-d-glucosylceramide(1-); gm3 → H+ + cmp c9h12n3o8p + gd3  (cytosol)
   Genes: St8sia1

9. Ganglioside Galactosyltransferase (HMR_0829)
   udpgalactose + n-acetyl-beta-d-galactosaminyl-(1->4)-[alpha-n-acetylneuraminosyl-(2->3)]-beta-d-galactosyl-beta-d-glucosyl-(1<->1)-ceramide anion → H+ + udp c9h11n2o12p2 + ganglioside gm1  (cytosol)
   Genes: B3galt4 or B3galt4

10. Beta-Galactosidase (HMR_0830)
   h2o + ganglioside gm1 → d-galactose + n-acetyl-beta-d-galactosaminyl-(1->4)-[alpha-n-acetylneuraminosyl-(2->3)]-beta-d-galactosyl-beta-d-glucosyl-(1<->1)-ceramide anion  (cytosol)
   Genes: Lct or Glb1l or Glb1

11. Lactosylceramide 1, 3-N-Acetyl-Beta-D-Glucosaminyltransferase (HMR_0859)
   udp-n-acetyl-d-glucosamine + galactosyl glucosyl ceramide → H+ + udp c9h11n2o12p2 + lactotriaosylceramide  (cytosol)
   Genes: B3gnt5

12. HMR 0875 (HMR_0875)
   udpgalactose + lactotriaosylceramide → H+ + udp c9h11n2o12p2 + paragloboside  (cytosol)
   Genes: B4galt1 or B4galt2 or B4galt4 or B4galt3

13. N-Acetyllactosaminide Beta-1, 3-N-Acetylglucosaminyltransferase (HMR_0889)
   udp-n-acetyl-d-glucosamine + paragloboside → H+ + udp c9h11n2o12p2 + nlc5cer  (cytosol)
   Genes: B3gnt2 or B4gat1 or B3gnt4 or B3gnt3

14. HMR 0890 (HMR_0890)
   udpgalactose + nlc5cer → H+ + udp c9h11n2o12p2 + nLc6Cer  (cytosol)
   Genes: B4galt1 or B4galt2 or B4galt4 or B4galt3

15. HMR_0898
   gdp-l-fucose + nLc6Cer → H+ + gdp c10h12n5o11p2 + vi2fuc-nlc6  (cytosol)
   Genes: Fut1 or LOC113836307

16. Fucosylgalactoside 3-Alpha-Galactosyltransferase (HMR_0901)
   udpgalactose + vi2fuc-nlc6 → H+ + udp c9h11n2o12p2 + (gal)4 (glc)1 (glcnac)2 (lfuc)1 (cer)1 (14)  (cytosol)
   Genes: Abo or Abo

17. Globotriaosylceramide 3-Beta-N-Acetylgalactosaminyltransferase (HMR_0805)
   trihexosyl ceramide + udp-n-acetyl-d-galactosamine → H+ + udp c9h11n2o12p2 + globoside  (cytosol)
   Genes: B3galnt1

18. Beta-N-Acetylhexosaminidase (HMR_0807)
   h2o + globoside → n-acetyl-d-galactosamine + trihexosyl ceramide  (cytosol)
   Genes: LOC100756663 or LOC100756951 or LOC100766960 or Hexd or Hexa